Glycerophospholipid metabolism in an organism or community that the file does not name
Subsystem of draft (petemeng/metagenomics-best-practices), a genome-scale metabolic model of an organism or community that the file does not name. It holds 145 reactions and 27 genes.
The model file names no subsystems; reactions are grouped by the subsystem or pathway that their identifiers have in BiGG, VMH, KEGG or MetaCyc, so a group may be only a fragment of its pathway.

1. 2 acyl acyl carrier protein glycerophospho glycerol acyltransferase  n C160 (2AACLPGT161)
   2-Acyl-sn-glycero-3-phosphoglycerol (n-C16:1) + Cis-hexadec-9-enoyl-[acyl-carrier protein] (n-C16:1) -> Acyl carrier protein + Phosphatidylglycerol (dihexadec-9-enoyl, n-C16:1)  (cytosol)
   Genes: SGB_006__k141_29644_6

2. 2 acyl acyl carrier protein glycerophospho glycerol acyltransferase  n C160 (2AACLPPEAT161)
   2-Acyl-sn-glycero-3-phosphoethanolamine (n-C16:1) + Cis-hexadec-9-enoyl-[acyl-carrier protein] (n-C16:1) -> Acyl carrier protein + Phosphatidylethanolamine (dihexadec-9enoyl, n-C16:1)  (cytosol)
   Genes: SGB_006__k141_29644_6

3. 2-acyl-glycerophospho-ethanolamine acyltransferase (n-C14:0) (2AGPEAT140)
   2-Acyl-sn-glycero-3-phosphoethanolamine (n-C14:0) + ATP + Tetradecanoate (n-C14:0) -> AMP + Phosphatidylethanolamine (ditetradecanoyl, n-C14:0) + Diphosphate  (cytosol)
   Genes: SGB_006__k141_24895_4

4. 2-acyl-glycerophospho-ethanolamine acyltransferase (n-C16:0) (2AGPEAT160), EC 2.3.1.40
   2-Acyl-sn-glycero-3-phosphoethanolamine (n-C16:0) + ATP + Hexadecanoate (n-C16:0) -> AMP + Phosphatidylethanolamine (dihexadecanoyl, n-C16:0) + Diphosphate  (cytosol)
   Genes: SGB_006__k141_24895_4

5. 2-acyl-glycerophospho-ethanolamine acyltransferase (n-C18:0) (2AGPEAT180), EC 2.3.1.40
   2-Acyl-sn-glycero-3-phosphoethanolamine (n-C18:0) + ATP + Octadecanoate (n-C18:0) -> AMP + Phosphatidylethanolamine (dioctadecanoyl, n-C18:0) + Diphosphate  (cytosol)
   Genes: SGB_006__k141_24895_4

6. 2-acyl-glycerophospho-ethanolamine acyltransferase (n-C18:1) (2AGPEAT181)
   2-Acyl-sn-glycero-3-phosphoethanolamine (n-C18:1) + ATP + Octadecenoate (n-C18:1) -> AMP + Phosphatidylethanolamine (dioctadec-11-enoyl, n-C18:1) + Diphosphate  (cytosol)
   Genes: SGB_006__k141_24895_4

7. 2-acyl-glycerophospho-glycerol acyltransferase (n-C14:0) (2AGPGAT140)
   2-Acyl-sn-glycero-3-phosphoglycerol (n-C14:0) + ATP + Tetradecanoate (n-C14:0) -> AMP + Phosphatidylglycerol (ditetradecanoyl, n-C14:0) + Diphosphate  (cytosol)
   Genes: SGB_006__k141_24895_4

8. 2-acyl-glycerophospho-glycerol acyltransferase (n-C16:0) (2AGPGAT160)
   2-Acyl-sn-glycero-3-phosphoglycerol (n-C16:0) + ATP + Hexadecanoate (n-C16:0) -> AMP + Phosphatidylglycerol (dihexadecanoyl, n-C16:0) + Diphosphate  (cytosol)
   Genes: SGB_006__k141_24895_4

9. 2-acyl-glycerophospho-glycerol acyltransferase (n-C18:0) (2AGPGAT180)
   2-Acyl-sn-glycero-3-phosphoglycerol (n-C18:0) + ATP + Octadecanoate (n-C18:0) -> AMP + Phosphatidylglycerol (dioctadecanoyl, n-C18:0) + Diphosphate  (cytosol)
   Genes: SGB_006__k141_24895_4

10. 2-acyl-glycerophospho-glycerol acyltransferase (n-C18:1) (2AGPGAT181)
   2-Acyl-sn-glycero-3-phosphoglycerol (n-C18:1) + ATP + Octadecenoate (n-C18:1) -> AMP + Phosphatidylglycerol (dioctadec-11-enoyl, n-C18:1) + Diphosphate  (cytosol)
   Genes: SGB_006__k141_24895_4

11. Acyl-(acyl carrier protein):phosphate acyltransferase (C12:0) (ACPPAT120)
   Dodecanoyl-ACP (n-C12:0ACP) + H+ + Phosphate -> Acyl carrier protein + Dodecanoly-phosphate (n-C12:0)  (cytosol)
   Genes: SGB_006__k141_33_7 and SGB_006__k141_48981_2

12. Acyl-phosphate:glycerol-3-phosphate acyltransferase (C12:0) (APG3PAT120)
   Dodecanoly-phosphate (n-C12:0) + Glycerol 3-phosphate -> 1-dodecanoyl-sn-glycerol 3-phosphate + H+ + Phosphate  (cytosol)
   Genes: SGB_006__k141_14642_8

13. 1-tetradecanoyl-sn-glycerol 3-phosphate O-acyltransferase (n-C12:0) (AGPAT120), EC 2.3.1.51
   1-dodecanoyl-sn-glycerol 3-phosphate + Dodecanoyl-ACP (n-C12:0ACP) -> Acyl carrier protein + 1,2-didodecanoyl-sn-glycerol 3-phosphate  (cytosol)
   Genes: SGB_006__k141_50976_7 or SGB_006__k141_8964_13

14. CDP-diacylglycerol synthetase (n-C12:0) (DASYN120), EC 2.7.7.41
   CTP + H+ + 1,2-didodecanoyl-sn-glycerol 3-phosphate -> CDP-1,2-didodecanoylglycerol + Diphosphate  (cytosol)
   Genes: SGB_006__k141_38720_19

15. Phosphatidylglycerol synthase (n-C12:0) (PGSA120), EC 2.7.8.5
   CDP-1,2-didodecanoylglycerol + Glycerol 3-phosphate -> CMP + H+ + Phosphatidylglycerophosphate (didodecanoyl, n-C12:0)  (cytosol)
   Genes: SGB_006__k141_33158_2

16. Phosphatidylglycerol phosphate phosphatase (n-C14:0) (PGPP120), EC 3.1.3.27
   H2O + Phosphatidylglycerophosphate (didodecanoyl, n-C12:0) -> Phosphatidylglycerol (didodecanoyl, n-C12:0) + Phosphate  (cytosol)
   Genes: SGB_006__k141_21668_1 or SGB_006__k141_21888_7 or SGB_006__k141_35663_8

17. Phosphatidylserine syntase (n-C12:0) (PSSA120), EC 2.7.8.8
   CDP-1,2-didodecanoylglycerol + L-Serine -> CMP + H+ + Phosphatidylserine (didodecanoyl, n-C12:0)  (cytosol)
   Genes: SGB_006__k141_20900_2 or SGB_006__k141_44093_1

18. Phosphatidylserine decarboxylase (n-C12:0) (PSD120), EC 4.1.1.65
   H+ + Phosphatidylserine (didodecanoyl, n-C12:0) -> CO2 + Phosphatidylethanolamine (didodecanoyl, n-C12:0)  (cytosol)
   Genes: SGB_006__k141_10098_3

19. Phosphatidate phosphatase (n-C12:0) (PAPA120)
   H2O + 1,2-didodecanoyl-sn-glycerol 3-phosphate -> 1,2-Diacyl-sn-glycerol (didodecanoyl, n-C12:0) + Phosphate  (cytosol)
   Genes: SGB_006__k141_35663_8

20. Diacylglycerol kinase (n-C12:0) (DAGK120)
   1,2-Diacyl-sn-glycerol (didodecanoyl, n-C12:0) + ATP -> ADP + H+ + 1,2-didodecanoyl-sn-glycerol 3-phosphate  (cytosol)
   Genes: SGB_006__k141_26130_8

21. Acylphosphatase (C12:0) (APH120)
   Dodecanoly-phosphate (n-C12:0) + H2O -> Dodecanoate (n-C12:0) + 2 H+ + Phosphate  (cytosol)
   Genes: SGB_006__k141_29416_4

22. 2-acyl-glycerophospho-ethanolamine acyltransferase (n-C12:0) (2AGPEAT120)
   2-Acyl-sn-glycero-3-phosphoethanolamine (n-C12:0) + ATP + Dodecanoate (n-C12:0) -> AMP + Phosphatidylethanolamine (didodecanoyl, n-C12:0) + Diphosphate  (cytosol)
   Genes: SGB_006__k141_24895_4

23. 2-acyl-glycerophospho-glycerol acyltransferase (n-C12:0) (2AGPGAT120)
   2-Acyl-sn-glycero-3-phosphoglycerol (n-C12:0) + ATP + Dodecanoate (n-C12:0) -> AMP + Phosphatidylglycerol (didodecanoyl, n-C12:0) + Diphosphate  (cytosol)
   Genes: SGB_006__k141_24895_4

24. Acyl-(acyl carrier protein):phosphate acyltransferase (C14:1) (ACPPAT141)
   H+ + Phosphate + Cis-tetradec-7-enoyl-[acyl-carrier protein] (n-C14:1) -> Acyl carrier protein + Tetradecanoyl-phosphate (n-C14:1)  (cytosol)
   Genes: SGB_006__k141_33_7 and SGB_006__k141_48981_2

25. Acyl-phosphate:glycerol-3-phosphate acyltransferase (C14:1) (APG3PAT141)
   Glycerol 3-phosphate + Tetradecanoyl-phosphate (n-C14:1) -> 1-tetradec-7-enoyl-sn-glycerol 3-phosphate + H+ + Phosphate  (cytosol)
   Genes: SGB_006__k141_14642_8

26. 1-tetradec-7-enoyl-sn-glycerol 3-phosphate O-acyltransferase (n-C14:1) (AGPAT141), EC 2.3.1.51
   1-tetradec-7-enoyl-sn-glycerol 3-phosphate + Cis-tetradec-7-enoyl-[acyl-carrier protein] (n-C14:1) -> Acyl carrier protein + 1,2-ditetradec-7-enoyl-sn-glycerol 3-phosphate  (cytosol)
   Genes: SGB_006__k141_50976_7 or SGB_006__k141_8964_13

27. CDP-diacylglycerol synthetase (n-C14:1) (DASYN141), EC 2.7.7.41
   CTP + H+ + 1,2-ditetradec-7-enoyl-sn-glycerol 3-phosphate -> CDP-1,2-ditetradec-7-enoylglycerol + Diphosphate  (cytosol)
   Genes: SGB_006__k141_38720_19

28. Phosphatidylglycerol synthase (n-C14:1) (PGSA141)
   CDP-1,2-ditetradec-7-enoylglycerol + Glycerol 3-phosphate -> CMP + H+ + Phosphatidylglycerophosphate (ditetradec-7-enoyl, n-C14:1)  (cytosol)
   Genes: SGB_006__k141_33158_2

29. Phosphatidylglycerol phosphate phosphatase (n-C14:1) (PGPP141)
   H2O + Phosphatidylglycerophosphate (ditetradec-7-enoyl, n-C14:1) -> Phosphatidylglycerol (ditetradec-7-enoyl, n-C14:1) + Phosphate  (cytosol)
   Genes: SGB_006__k141_21668_1 or SGB_006__k141_21888_7 or SGB_006__k141_35663_8

30. Phosphatidylserine syntase (n-C14:1) (PSSA141)
   CDP-1,2-ditetradec-7-enoylglycerol + L-Serine -> CMP + H+ + Phosphatidylserine (ditetradec-7-enoyl, n-C14:1)  (cytosol)
   Genes: SGB_006__k141_20900_2 or SGB_006__k141_44093_1

31. Phosphatidylserine decarboxylase (n-C14:1) (PSD141)
   H+ + Phosphatidylserine (ditetradec-7-enoyl, n-C14:1) -> CO2 + Phosphatidylethanolamine (ditetradec-7-enoyl, n-C14:1)  (cytosol)
   Genes: SGB_006__k141_10098_3

32. Phosphatidate phosphatase (n-C14:1) (PAPA141)
   H2O + 1,2-ditetradec-7-enoyl-sn-glycerol 3-phosphate -> 1,2-Diacyl-sn-glycerol (ditetradec-7-enoyl, n-C14:1) + Phosphate  (cytosol)
   Genes: SGB_006__k141_35663_8

33. Diacylglycerol kinase (n-C14:1) (DAGK141)
   1,2-Diacyl-sn-glycerol (ditetradec-7-enoyl, n-C14:1) + ATP -> ADP + H+ + 1,2-ditetradec-7-enoyl-sn-glycerol 3-phosphate  (cytosol)
   Genes: SGB_006__k141_26130_8

34. Acylphosphatase (C14:1) (APH141)
   H2O + Tetradecanoyl-phosphate (n-C14:1) -> 2 H+ + Phosphate + Tetradecenoate (n-C14:1)  (cytosol)
   Genes: SGB_006__k141_29416_4

35. 2-acyl-glycerophospho-ethanolamine acyltransferase (n-C14:1) (2AGPEAT141)
   2-Acyl-sn-glycero-3-phosphoethanolamine (n-C14:1) + ATP + Tetradecenoate (n-C14:1) -> AMP + Phosphatidylethanolamine (ditetradec-7-enoyl, n-C14:1) + Diphosphate  (cytosol)
   Genes: SGB_006__k141_24895_4

36. 2-acyl-glycerophospho-glycerol acyltransferase (n-C14:1) (2AGPGAT141)
   2-Acyl-sn-glycero-3-phosphoglycerol (n-C14:1) + ATP + Tetradecenoate (n-C14:1) -> AMP + Phosphatidylglycerol (ditetradec-7-enoyl, n-C14:1) + Diphosphate  (cytosol)
   Genes: SGB_006__k141_24895_4

37. Acyl-(acyl carrier protein):phosphate acyltransferase (C16:1) (ACPPAT161)
   H+ + Cis-hexadec-9-enoyl-[acyl-carrier protein] (n-C16:1) + Phosphate -> Acyl carrier protein + Hexadecanoyl-phosphate (n-C16:1)  (cytosol)
   Genes: SGB_006__k141_33_7 and SGB_006__k141_48981_2

38. Acyl-phosphate:glycerol-3-phosphate acyltransferase (C16:1) (APG3PAT161)
   Glycerol 3-phosphate + Hexadecanoyl-phosphate (n-C16:1) -> 1-hexadec-9-enoyl-sn-glycerol 3-phosphate + H+ + Phosphate  (cytosol)
   Genes: SGB_006__k141_14642_8

39. 1-hexadec-7-enoyl-sn-glycerol 3-phosphate O-acyltransferase (n-C16:1) (AGPAT161), EC 2.3.1.51
   1-hexadec-9-enoyl-sn-glycerol 3-phosphate + Cis-hexadec-9-enoyl-[acyl-carrier protein] (n-C16:1) -> Acyl carrier protein + 1,2-dihexadec-9-enoyl-sn-glycerol 3-phosphate  (cytosol)
   Genes: SGB_006__k141_50976_7 or SGB_006__k141_8964_13

40. CDP-diacylglycerol synthetase (n-C16:1) (DASYN161), EC 2.7.7.41
   CTP + H+ + 1,2-dihexadec-9-enoyl-sn-glycerol 3-phosphate -> CDP-1,2-dihexadec-9-enoylglycerol + Diphosphate  (cytosol)
   Genes: SGB_006__k141_38720_19

41. Phosphatidylglycerol synthase (n-C16:1) (PGSA161), EC 2.7.8.5
   CDP-1,2-dihexadec-9-enoylglycerol + Glycerol 3-phosphate -> CMP + H+ + Phosphatidylglycerophosphate (dihexadec-9-enoyl, n-C16:1)  (cytosol)
   Genes: SGB_006__k141_33158_2

42. Phosphatidylglycerol phosphate phosphatase (n-C16:1) (PGPP161), EC 3.1.3.27
   H2O + Phosphatidylglycerophosphate (dihexadec-9-enoyl, n-C16:1) -> Phosphatidylglycerol (dihexadec-9-enoyl, n-C16:1) + Phosphate  (cytosol)
   Genes: SGB_006__k141_21668_1 or SGB_006__k141_21888_7 or SGB_006__k141_35663_8

43. Phosphatidylserine syntase (n-C16:1) (PSSA161), EC 2.7.8.8
   CDP-1,2-dihexadec-9-enoylglycerol + L-Serine -> CMP + H+ + Phosphatidylserine (dihexadec-9-enoyl, n-C16:1)  (cytosol)
   Genes: SGB_006__k141_20900_2 or SGB_006__k141_44093_1

44. Phosphatidylserine decarboxylase (n-C16:1) (PSD161), EC 4.1.1.65
   H+ + Phosphatidylserine (dihexadec-9-enoyl, n-C16:1) -> CO2 + Phosphatidylethanolamine (dihexadec-9enoyl, n-C16:1)  (cytosol)
   Genes: SGB_006__k141_10098_3

45. Phosphatidate phosphatase (n-C16:1) (PAPA161)
   H2O + 1,2-dihexadec-9-enoyl-sn-glycerol 3-phosphate -> 1,2-Diacyl-sn-glycerol (dihexadec-9-enoyl, n-C16:1) + Phosphate  (cytosol)
   Genes: SGB_006__k141_35663_8

46. Diacylglycerol kinase (n-C16:1) (DAGK161)
   1,2-Diacyl-sn-glycerol (dihexadec-9-enoyl, n-C16:1) + ATP -> ADP + H+ + 1,2-dihexadec-9-enoyl-sn-glycerol 3-phosphate  (cytosol)
   Genes: SGB_006__k141_26130_8

47. Acylphosphatase (C16:1) (APH161)
   H2O + Hexadecanoyl-phosphate (n-C16:1) -> 2 H+ + Hexadecenoate (n-C16:1) + Phosphate  (cytosol)
   Genes: SGB_006__k141_29416_4

48. 2-acyl-glycerophospho-ethanolamine acyltransferase (n-C16:1) (2AGPEAT161)
   2-Acyl-sn-glycero-3-phosphoethanolamine (n-C16:1) + ATP + Hexadecenoate (n-C16:1) -> AMP + Phosphatidylethanolamine (dihexadec-9enoyl, n-C16:1) + Diphosphate  (cytosol)
   Genes: SGB_006__k141_24895_4

49. 2-acyl-glycerophospho-glycerol acyltransferase (n-C16:1) (2AGPGAT161)
   2-Acyl-sn-glycero-3-phosphoglycerol (n-C16:1) + ATP + Hexadecenoate (n-C16:1) -> AMP + Phosphatidylglycerol (dihexadec-9-enoyl, n-C16:1) + Diphosphate  (cytosol)
   Genes: SGB_006__k141_24895_4

50. Aldose reductase (acetol) (ALR4x)
   Acetol cytosol + H+ + NADH -> (R)-Propane-1,2-diol + NAD+  (cytosol)
   Genes: SGB_006__k141_42288_3

51. Glycerophosphodiester phosphodiesterase (Glycerophosphocholine) (GPDDA1), EC 3.1.4.2, 3.1.4.46
   Sn-Glycero-3-phosphocholine + H2O -> Choline + Glycerol 3-phosphate + H+  (cytosol)
   Genes: SGB_006__k141_11465_4 or SGB_006__k141_26302_6

52. Glycerol-3-phosphate acyltransferase (C12:0) (G3PAT120), EC 2.3.1.15
   Dodecanoyl-ACP (n-C12:0ACP) + Glycerol 3-phosphate -> 1-dodecanoyl-sn-glycerol 3-phosphate + Acyl carrier protein  (cytosol)
   Genes: SGB_006__k141_19924_9 or (SGB_006__k141_19924_9 and SGB_006__k141_48981_2)

53. Glycerol-3-phosphate acyltransferase (C14:1) (G3PAT141), EC 2.3.1.15
   Glycerol 3-phosphate + Cis-tetradec-7-enoyl-[acyl-carrier protein] (n-C14:1) -> 1-tetradec-7-enoyl-sn-glycerol 3-phosphate + Acyl carrier protein  (cytosol)
   Genes: SGB_006__k141_19924_9 or (SGB_006__k141_19924_9 and SGB_006__k141_48981_2)

54. Glycerol-3-phosphate acyltransferase (C16:1) (G3PAT161), EC 2.3.1.15
   Glycerol 3-phosphate + Cis-hexadec-9-enoyl-[acyl-carrier protein] (n-C16:1) -> 1-hexadec-9-enoyl-sn-glycerol 3-phosphate + Acyl carrier protein  (cytosol)
   Genes: SGB_006__k141_19924_9 or (SGB_006__k141_19924_9 and SGB_006__k141_48981_2)

55. Glycerol 3 phosphate dehydrogenase  menaquinone 7 (G3PD4)
   Glycerol 3-phosphate + Menaquinone 7 -> Dihydroxyacetone phosphate + Menaquinol 7  (cytosol)
   Genes: SGB_006__k141_19500_11

56. Phosphatidylglycerol synthase (n-C14:0) (PGSA140)
   CDP-1,2-ditetradecanoylglycerol + Glycerol 3-phosphate -> CMP + H+ + Phosphatidylglycerophosphate (ditetradecanoyl, n-C14:0)  (cytosol)
   Genes: SGB_006__k141_33158_2

57. Phosphatidylglycerol phosphate phosphatase (n-C14:0) (PGPP140)
   H2O + Phosphatidylglycerophosphate (ditetradecanoyl, n-C14:0) -> Phosphatidylglycerol (ditetradecanoyl, n-C14:0) + Phosphate  (cytosol)
   Genes: SGB_006__k141_21668_1 or SGB_006__k141_21888_7 or SGB_006__k141_35663_8

58. Phosphatidylglycerol synthase (n-C16:0) (PGSA160), EC 2.7.8.5
   CDP-1,2-dihexadecanoylglycerol + Glycerol 3-phosphate -> CMP + H+ + Phosphatidylglycerophosphate (dihexadecanoyl, n-C16:0)  (cytosol)
   Genes: SGB_006__k141_33158_2

59. Phosphatidylglycerol phosphate phosphatase (n-C16:0) (PGPP160), EC 3.1.3.27
   H2O + Phosphatidylglycerophosphate (dihexadecanoyl, n-C16:0) -> Phosphatidylglycerol (dihexadecanoyl, n-C16:0) + Phosphate  (cytosol)
   Genes: SGB_006__k141_14946_8 or SGB_006__k141_21668_1 or SGB_006__k141_21888_7 or SGB_006__k141_35663_8

60. Phosphatidylglycerol synthase (n-C18:0) (PGSA180), EC 2.7.8.5
   CDP-1,2-dioctadecanoylglycerol + Glycerol 3-phosphate -> CMP + H+ + Phosphatidylglycerophosphate (dioctadecanoyl, n-C18:0)  (cytosol)
   Genes: SGB_006__k141_33158_2

61. Phosphatidylglycerol phosphate phosphatase (n-C18:0) (PGPP180), EC 3.1.3.27
   H2O + Phosphatidylglycerophosphate (dioctadecanoyl, n-C18:0) -> Phosphatidylglycerol (dioctadecanoyl, n-C18:0) + Phosphate  (cytosol)
   Genes: SGB_006__k141_21668_1 or SGB_006__k141_21888_7 or SGB_006__k141_35663_8

62. Phosphatidylglycerol synthase (n-C18:1) (PGSA181), EC 2.7.8.5
   CDP-1,2-dioctadec-11-enoylglycerol + Glycerol 3-phosphate -> CMP + H+ + Phosphatidylglycerophosphate (dioctadec-11-enoyl, n-C18:1)  (cytosol)
   Genes: SGB_006__k141_33158_2

63. Phosphatidylglycerol phosphate phosphatase (n-C18:1) (PGPP181), EC 3.1.3.27
   H2O + Phosphatidylglycerophosphate (dioctadec-11-enoyl, n-C18:1) -> Phosphatidylglycerol (dioctadec-11-enoyl, n-C18:1) + Phosphate  (cytosol)
   Genes: SGB_006__k141_21668_1 or SGB_006__k141_21888_7 or SGB_006__k141_35663_8

64. Glycerophosphodiester phosphodiesterase (Glycerophosphocholine) (GPDDA1pp), EC 3.1.4.2, 3.1.4.46
   Sn-Glycero-3-phosphocholine + H2O -> Choline + Glycerol 3-phosphate + H+  (periplasm)
   Genes: SGB_006__k141_48030_1

65. Glycerophosphodiester phosphodiesterase (Glycerophosphoserine) (GPDDA3pp), EC 3.1.4.46
   Glycerophosphoserine + H2O -> Glycerol 3-phosphate + H+ + L-Serine  (periplasm)
   Genes: SGB_006__k141_48030_1

66. Glycerophosphodiester phosphodiesterase (Glycerophosphoinositol) (GPDDA5pp), EC 3.1.4.44
   Sn-Glycero-3-phospho-1-inositol + H2O -> Glycerol 3-phosphate + H+ + Myo-Inositol  (periplasm)
   Genes: SGB_006__k141_48030_1

67. Lysophospholipase L2 (2-acylglycerophosphotidate, n-C12:0) (LPLIPAL2A120), EC 3.1.1.5
   2-dodecanoyl-sn-glycerol 3-phosphate + H2O -> Dodecanoate (n-C12:0) + Glycerol 3-phosphate + 2 H+  (cytosol)
   Genes: SGB_006__k141_11239_14

68. Lysophospholipase L2 (2-acylglycerophosphotidate, n-C14:1) (LPLIPAL2A141), EC 3.1.1.5
   2-tetradec-7-enoyl-sn-glycerol 3-phosphate + H2O -> Glycerol 3-phosphate + 2 H+ + Tetradecenoate (n-C14:1)  (cytosol)
   Genes: SGB_006__k141_11239_14

69. Lysophospholipase L2 (2-acylglycerophosphotidate, n-C16:1) (LPLIPAL2A161)
   2-hexadec-9-enoyl-sn-glycerol 3-phosphate + H2O -> Glycerol 3-phosphate + 2 H+ + Hexadecenoate (n-C16:1)  (cytosol)
   Genes: SGB_006__k141_11239_14

70. Lysophospholipase L2 (2-acylglycerophosphoethanolamine, n-C12:0) (LPLIPAL2E120)
   2-Acyl-sn-glycero-3-phosphoethanolamine (n-C12:0) + H2O -> Dodecanoate (n-C12:0) + Sn-Glycero-3-phosphoethanolamine + H+  (cytosol)
   Genes: SGB_006__k141_11239_14

71. Glycerophosphodiester phosphodiesterase (Glycerophosphoethanolamine) (GPDDA2), EC 3.1.4.2, 3.1.4.46
   Sn-Glycero-3-phosphoethanolamine + H2O -> Ethanolamine + Glycerol 3-phosphate + H+  (cytosol)
   Genes: SGB_006__k141_11465_4 or SGB_006__k141_26302_6

72. Lysophospholipase L2 (2-acylglycerophosphoethanolamine, n-C14:1) (LPLIPAL2E141)
   2-Acyl-sn-glycero-3-phosphoethanolamine (n-C14:1) + H2O -> Sn-Glycero-3-phosphoethanolamine + H+ + Tetradecenoate (n-C14:1)  (cytosol)
   Genes: SGB_006__k141_11239_14

73. Lysophospholipase L2 (2-acylglycerophosphoethanolamine, n-C16:1) (LPLIPAL2E161)
   2-Acyl-sn-glycero-3-phosphoethanolamine (n-C16:1) + H2O -> Sn-Glycero-3-phosphoethanolamine + H+ + Hexadecenoate (n-C16:1)  (cytosol)
   Genes: SGB_006__k141_11239_14

74. Lysophospholipase L2 (2-acylglycerophosphoglycerol, n-C12:0) (LPLIPAL2G120)
   2-Acyl-sn-glycero-3-phosphoglycerol (n-C12:0) + H2O -> Dodecanoate (n-C12:0) + Glycerophosphoglycerol + H+  (cytosol)
   Genes: SGB_006__k141_11239_14

75. Glycerophosphodiester phosphodiesterase (Glycerophosphoglycerol) (GPDDA4), EC 3.1.4.46
   Glycerophosphoglycerol + H2O -> Glycerol 3-phosphate + Glycerol + H+  (cytosol)
   Genes: SGB_006__k141_11465_4

76. Lysophospholipase L2 (2-acylglycerophosphoglycerol, n-C14:1) (LPLIPAL2G141)
   2-Acyl-sn-glycero-3-phosphoglycerol (n-C14:1) + H2O -> Glycerophosphoglycerol + H+ + Tetradecenoate (n-C14:1)  (cytosol)
   Genes: SGB_006__k141_11239_14

77. Lysophospholipase L2 (2-acylglycerophosphoglycerol, n-C16:1) (LPLIPAL2G161)
   2-Acyl-sn-glycero-3-phosphoglycerol (n-C16:1) + H2O -> Glycerophosphoglycerol + H+ + Hexadecenoate (n-C16:1)  (cytosol)
   Genes: SGB_006__k141_11239_14

78. Phosphatidylglycerol phosphate phosphatase (periplasm, n-C14:0) (PGPP120pp), EC 3.1.3.27
   H2O + Phosphatidylglycerophosphate (didodecanoyl, n-C12:0) -> Phosphatidylglycerol (didodecanoyl, n-C12:0) + Phosphate  (periplasm)
   Genes: SGB_006__k141_21668_1 or SGB_006__k141_21888_7 or SGB_006__k141_35663_8

79. Phospholipase A1 (phosphatidylglycerol, n-C12:0) (periplasm) (PLIPA1G120pp)
   H2O + Phosphatidylglycerol (didodecanoyl, n-C12:0) -> 2-Acyl-sn-glycero-3-phosphoglycerol (n-C12:0) + Dodecanoate (n-C12:0) + H+  (periplasm)
   Genes: SGB_006__k141_29280_13

80. Phospholipase A2 (phosphatidylglycerol, n-C12:0) (periplasm) (PLIPA2G120pp)
   H2O + Phosphatidylglycerol (didodecanoyl, n-C12:0) -> 1-Acyl-sn-glycero-3-phosphoglycerol (n-C12:0) + Dodecanoate (n-C12:0) + H+  (periplasm)
   Genes: SGB_006__k141_29280_13

81. Lysophospholipase L1 (2-acylglycerophosphoglycerol, n-C12:0) (periplasm) (LPLIPAL1G120pp)
   1-Acyl-sn-glycero-3-phosphoglycerol (n-C12:0) + H2O -> Dodecanoate (n-C12:0) + Glycerophosphoglycerol + H+  (periplasm)
   Genes: SGB_006__k141_33482_3

82. Glycerophosphodiester phosphodiesterase (Glycerophosphoglycerol) (GPDDA4pp), EC 3.1.4.46
   Glycerophosphoglycerol + H2O -> Glycerol 3-phosphate + Glycerol + H+  (periplasm)
   Genes: SGB_006__k141_48030_1

83. Cardiolipin synthase (periplasmic, n-C14:0) (CLPNS140pp)
   2 Phosphatidylglycerol (ditetradecanoyl, n-C14:0) <-> Cardiolipin (tetratetradecanoyl, n-C14:0) + Glycerol  (periplasm)

84. Cardiolipin hydrolase (periplasm, n-C14:0) (CLPNH140pp)
   Cardiolipin (tetratetradecanoyl, n-C14:0) + H2O -> H+ + 1,2-ditetradecanoyl-sn-glycerol 3-phosphate + Phosphatidylglycerol (ditetradecanoyl, n-C14:0)  (periplasm)

85. Phosphatidate phosphatase (periplasmic, n-C14:0) (PAPA140pp)
   H2O + 1,2-ditetradecanoyl-sn-glycerol 3-phosphate -> 1,2-Diacyl-sn-glycerol (ditetradecanoyl, n-C14:0) + Phosphate  (periplasm)
   Genes: SGB_006__k141_35663_8

86. Phospholipase A1 (phosphatidylglycerol, n-C14:0) (periplasm) (PLIPA1G140pp)
   H2O + Phosphatidylglycerol (ditetradecanoyl, n-C14:0) -> 2-Acyl-sn-glycero-3-phosphoglycerol (n-C14:0) + H+ + Tetradecanoate (n-C14:0)  (periplasm)
   Genes: SGB_006__k141_29280_13

87. Cardiolipin synthase (periplasmic, n-C16:0) (CLPNS160pp)
   2 Phosphatidylglycerol (dihexadecanoyl, n-C16:0) <-> Cardiolipin (tetrahexadecanoyl, n-C16:0) + Glycerol  (periplasm)

88. Cardiolipin hydrolase (periplasm, n-C16:0) (CLPNH160pp)
   Cardiolipin (tetrahexadecanoyl, n-C16:0) + H2O -> H+ + 1,2-dihexadecanoyl-sn-glycerol 3-phosphate + Phosphatidylglycerol (dihexadecanoyl, n-C16:0)  (periplasm)

89. Phosphatidate phosphatase (periplasmic, n-C16:0) (PAPA160pp), EC 3.1.3.4
   H2O + 1,2-dihexadecanoyl-sn-glycerol 3-phosphate -> 1,2-Diacyl-sn-glycerol (dihexadecanoyl, n-C16:0) + Phosphate  (periplasm)
   Genes: SGB_006__k141_35663_8

90. Phospholipase A1 (phosphatidylglycerol, n-C16:0) (periplasm) (PLIPA1G160pp)
   H2O + Phosphatidylglycerol (dihexadecanoyl, n-C16:0) -> 2-Acyl-sn-glycero-3-phosphoglycerol (n-C16:0) + H+ + Hexadecanoate (n-C16:0)  (periplasm)
   Genes: SGB_006__k141_29280_13

91. Cardiolipin synthase (periplasmic, n-C18:0) (CLPNS180pp)
   2 Phosphatidylglycerol (dioctadecanoyl, n-C18:0) <-> Cardiolipin (tetraoctadecanoyl, n-C18:0) + Glycerol  (periplasm)

92. Cardiolipin hydrolase (periplasm, n-C18:0) (CLPNH180pp)
   Cardiolipin (tetraoctadecanoyl, n-C18:0) + H2O -> H+ + 1,2-dioctadecanoyl-sn-glycerol 3-phosphate + Phosphatidylglycerol (dioctadecanoyl, n-C18:0)  (periplasm)

93. Phosphatidate phosphatase (periplasmic, n-C18:0) (PAPA180pp)
   H2O + 1,2-dioctadecanoyl-sn-glycerol 3-phosphate -> 1,2-Diacyl-sn-glycerol (dioctadecanoyl, n-C18:0) + Phosphate  (periplasm)
   Genes: SGB_006__k141_35663_8

94. Phospholipase A1 (phosphatidylglycerol, n-C18:0) (periplasm) (PLIPA1G180pp)
   H2O + Phosphatidylglycerol (dioctadecanoyl, n-C18:0) -> 2-Acyl-sn-glycero-3-phosphoglycerol (n-C18:0) + H+ + Octadecanoate (n-C18:0)  (periplasm)
   Genes: SGB_006__k141_29280_13

95. Cardiolipin synthase (periplasmic, n-C18:1) (CLPNS181pp)
   2 Phosphatidylglycerol (dioctadec-11-enoyl, n-C18:1) <-> Cardiolipin (tetraoctadec-11-enoyl, n-C18:1) + Glycerol  (periplasm)

96. Cardiolipin hydrolase (periplasm, n-C18:1) (CLPNH181pp)
   Cardiolipin (tetraoctadec-11-enoyl, n-C18:1) + H2O -> H+ + 1,2-dioctadec-11-enoyl-sn-glycerol 3-phosphate + Phosphatidylglycerol (dioctadec-11-enoyl, n-C18:1)  (periplasm)

97. Phosphatidate phosphatase (periplasmic, n-C18:1) (PAPA181pp)
   H2O + 1,2-dioctadec-11-enoyl-sn-glycerol 3-phosphate -> 1,2-Diacyl-sn-glycerol (dioctadec-11-enoyl, n-C18:1) + Phosphate  (periplasm)
   Genes: SGB_006__k141_35663_8

98. Phospholipase A1 (phosphatidylglycerol, n-C18:1) (periplasm) (PLIPA1G181pp)
   H2O + Phosphatidylglycerol (dioctadec-11-enoyl, n-C18:1) -> 2-Acyl-sn-glycero-3-phosphoglycerol (n-C18:1) + H+ + Octadecenoate (n-C18:1)  (periplasm)
   Genes: SGB_006__k141_29280_13

99. Phosphatidylglycerol phosphate phosphatase (periplasm, n-C14:0) (PGPP140pp)
   H2O + Phosphatidylglycerophosphate (ditetradecanoyl, n-C14:0) -> Phosphatidylglycerol (ditetradecanoyl, n-C14:0) + Phosphate  (periplasm)
   Genes: SGB_006__k141_21668_1 or SGB_006__k141_21888_7 or SGB_006__k141_35663_8

100. Phosphatidylglycerol phosphate phosphatase (periplasm, n-C14:1) (PGPP141pp)
   H2O + Phosphatidylglycerophosphate (ditetradec-7-enoyl, n-C14:1) -> Phosphatidylglycerol (ditetradec-7-enoyl, n-C14:1) + Phosphate  (periplasm)
   Genes: SGB_006__k141_21668_1 or SGB_006__k141_21888_7 or SGB_006__k141_35663_8

101. Phospholipase A1 (phosphatidylglycerol, n-C14:1) (periplasm) (PLIPA1G141pp)
   H2O + Phosphatidylglycerol (ditetradec-7-enoyl, n-C14:1) -> 2-Acyl-sn-glycero-3-phosphoglycerol (n-C14:1) + H+ + Tetradecenoate (n-C14:1)  (periplasm)
   Genes: SGB_006__k141_29280_13

102. Phospholipase A2 (phosphatidylglycerol, n-C14:1) (periplasm) (PLIPA2G141pp)
   H2O + Phosphatidylglycerol (ditetradec-7-enoyl, n-C14:1) -> 1-Acyl-sn-glycero-3-phosphoglycerol (n-C14:1) + H+ + Tetradecenoate (n-C14:1)  (periplasm)
   Genes: SGB_006__k141_29280_13

103. Lysophospholipase L1 (2-acylglycerophosphoglycerol, n-C14:1) (periplasm) (LPLIPAL1G141pp)
   1-Acyl-sn-glycero-3-phosphoglycerol (n-C14:1) + H2O -> Glycerophosphoglycerol + H+ + Tetradecenoate (n-C14:1)  (periplasm)
   Genes: SGB_006__k141_33482_3

104. Phosphatidylglycerol phosphate phosphatase (periplasm, n-C16:0) (PGPP160pp), EC 3.1.3.27
   H2O + Phosphatidylglycerophosphate (dihexadecanoyl, n-C16:0) -> Phosphatidylglycerol (dihexadecanoyl, n-C16:0) + Phosphate  (periplasm)
   Genes: SGB_006__k141_21668_1 or SGB_006__k141_21888_7 or SGB_006__k141_35663_8

105. Phosphatidylglycerol phosphate phosphatase (periplasm, n-C16:1) (PGPP161pp), EC 3.1.3.27
   H2O + Phosphatidylglycerophosphate (dihexadec-9-enoyl, n-C16:1) -> Phosphatidylglycerol (dihexadec-9-enoyl, n-C16:1) + Phosphate  (periplasm)
   Genes: SGB_006__k141_21668_1 or SGB_006__k141_21888_7 or SGB_006__k141_35663_8

106. Phospholipase A1 (phosphatidylglycerol, n-C16:1) (periplasm) (PLIPA1G161pp)
   H2O + Phosphatidylglycerol (dihexadec-9-enoyl, n-C16:1) -> 2-Acyl-sn-glycero-3-phosphoglycerol (n-C16:1) + H+ + Hexadecenoate (n-C16:1)  (periplasm)
   Genes: SGB_006__k141_29280_13

107. Phospholipase A2 (phosphatidylglycerol, n-C16:1) (periplasm) (PLIPA2G161pp)
   H2O + Phosphatidylglycerol (dihexadec-9-enoyl, n-C16:1) -> 1-Acyl-sn-glycero-3-phosphoglycerol (n-C16:1) + H+ + Hexadecenoate (n-C16:1)  (periplasm)
   Genes: SGB_006__k141_29280_13

108. Lysophospholipase L1 (2-acylglycerophosphoglycerol, n-C16:1) (periplasm) (LPLIPAL1G161pp)
   1-Acyl-sn-glycero-3-phosphoglycerol (n-C16:1) + H2O -> Glycerophosphoglycerol + H+ + Hexadecenoate (n-C16:1)  (periplasm)
   Genes: SGB_006__k141_33482_3

109. Phosphatidylglycerol phosphate phosphatase (periplasm, n-C18:0) (PGPP180pp), EC 3.1.3.27
   H2O + Phosphatidylglycerophosphate (dioctadecanoyl, n-C18:0) -> Phosphatidylglycerol (dioctadecanoyl, n-C18:0) + Phosphate  (periplasm)
   Genes: SGB_006__k141_21668_1 or SGB_006__k141_21888_7 or SGB_006__k141_35663_8

110. Phosphatidylglycerol phosphate phosphatase (periplasm, n-C18:1) (PGPP181pp), EC 3.1.3.27
   H2O + Phosphatidylglycerophosphate (dioctadec-11-enoyl, n-C18:1) -> Phosphatidylglycerol (dioctadec-11-enoyl, n-C18:1) + Phosphate  (periplasm)
   Genes: SGB_006__k141_21668_1 or SGB_006__k141_21888_7 or SGB_006__k141_35663_8

111. Phospholipase A1 (phosphatidate, n-C12:0) (periplasm) (PLIPA1A120pp), EC 3.1.1.32
   H2O + 1,2-didodecanoyl-sn-glycerol 3-phosphate -> 2-dodecanoyl-sn-glycerol 3-phosphate + Dodecanoate (n-C12:0)  (periplasm)
   Genes: SGB_006__k141_29280_13

112. Phospholipase A1 (phosphatidate, n-C14:1) (periplasm) (PLIPA1A141pp), EC 3.1.1.32
   H2O + 1,2-ditetradec-7-enoyl-sn-glycerol 3-phosphate -> 2-tetradec-7-enoyl-sn-glycerol 3-phosphate + Tetradecenoate (n-C14:1)  (periplasm)
   Genes: SGB_006__k141_29280_13

113. Phospholipase A1 (phosphatidate, n-C16:1) (periplasm) (PLIPA1A161pp)
   H2O + 1,2-dihexadec-9-enoyl-sn-glycerol 3-phosphate -> 2-hexadec-9-enoyl-sn-glycerol 3-phosphate + Hexadecenoate (n-C16:1)  (periplasm)
   Genes: SGB_006__k141_29280_13

114. Phospholipase A1 (phosphatidylethanolamine, n-C12:0) (periplasm) (PLIPA1E120pp)
   H2O + Phosphatidylethanolamine (didodecanoyl, n-C12:0) -> 2-Acyl-sn-glycero-3-phosphoethanolamine (n-C12:0) + Dodecanoate (n-C12:0) + H+  (periplasm)
   Genes: SGB_006__k141_29280_13

115. Phospholipase A1 (phosphatidylethanolamine, n-C14:0) (periplasm) (PLIPA1E140pp)
   H2O + Phosphatidylethanolamine (ditetradecanoyl, n-C14:0) -> 2-Acyl-sn-glycero-3-phosphoethanolamine (n-C14:0) + H+ + Tetradecanoate (n-C14:0)  (periplasm)
   Genes: SGB_006__k141_29280_13

116. Phospholipase A1 (phosphatidylethanolamine, n-C14:1) (periplasm) (PLIPA1E141pp)
   H2O + Phosphatidylethanolamine (ditetradec-7-enoyl, n-C14:1) -> 2-Acyl-sn-glycero-3-phosphoethanolamine (n-C14:1) + H+ + Tetradecenoate (n-C14:1)  (periplasm)
   Genes: SGB_006__k141_29280_13

117. Phospholipase A1 (phosphatidylethanolamine, n-C16:0) (periplasm) (PLIPA1E160pp), EC 3.1.1.32
   H2O + Phosphatidylethanolamine (dihexadecanoyl, n-C16:0) -> 2-Acyl-sn-glycero-3-phosphoethanolamine (n-C16:0) + H+ + Hexadecanoate (n-C16:0)  (periplasm)
   Genes: SGB_006__k141_29280_13

118. Phospholipase A1 (phosphatidylethanolamine, n-C16:1) (periplasm) (PLIPA1E161pp)
   H2O + Phosphatidylethanolamine (dihexadec-9enoyl, n-C16:1) -> 2-Acyl-sn-glycero-3-phosphoethanolamine (n-C16:1) + H+ + Hexadecenoate (n-C16:1)  (periplasm)
   Genes: SGB_006__k141_29280_13

119. Phospholipase A1 (phosphatidylethanolamine, n-C18:0) (periplasm) (PLIPA1E180pp), EC 3.1.1.32
   H2O + Phosphatidylethanolamine (dioctadecanoyl, n-C18:0) -> 2-Acyl-sn-glycero-3-phosphoethanolamine (n-C18:0) + H+ + Octadecanoate (n-C18:0)  (periplasm)
   Genes: SGB_006__k141_29280_13

120. Phospholipase A1 (phosphatidylethanolamine, n-C18:1) (periplasm) (PLIPA1E181pp)
   H2O + Phosphatidylethanolamine (dioctadec-11-enoyl, n-C18:1) -> 2-Acyl-sn-glycero-3-phosphoethanolamine (n-C18:1) + H+ + Octadecenoate (n-C18:1)  (periplasm)
   Genes: SGB_006__k141_29280_13

121. Phospholipase A2 (phosphatidate, n-C12:0) (periplasm) (PLIPA2A120pp), EC 3.1.1.4
   H2O + 1,2-didodecanoyl-sn-glycerol 3-phosphate -> 1-dodecanoyl-sn-glycerol 3-phosphate + Dodecanoate (n-C12:0) + H+  (periplasm)
   Genes: SGB_006__k141_29280_13

122. Lysophospholipase L1 (2-acylglycerophosphotidate, n-C12:0) (periplasm) (LPLIPAL1A120pp), EC 3.1.1.5
   1-dodecanoyl-sn-glycerol 3-phosphate + H2O -> Dodecanoate (n-C12:0) + Glycerol 3-phosphate + H+  (periplasm)
   Genes: SGB_006__k141_33482_3

123. Phospholipase A2 (phosphatidate, n-C14:1) (periplasm) (PLIPA2A141pp), EC 3.1.1.4
   H2O + 1,2-ditetradec-7-enoyl-sn-glycerol 3-phosphate -> 1-tetradec-7-enoyl-sn-glycerol 3-phosphate + H+ + Tetradecenoate (n-C14:1)  (periplasm)
   Genes: SGB_006__k141_29280_13

124. Lysophospholipase L1 (2-acylglycerophosphotidate, n-C14:1) (periplasm) (LPLIPAL1A141pp), EC 3.1.1.5
   1-tetradec-7-enoyl-sn-glycerol 3-phosphate + H2O -> Glycerol 3-phosphate + H+ + Tetradecenoate (n-C14:1)  (periplasm)
   Genes: SGB_006__k141_33482_3

125. Phospholipase A2 (phosphatidate, n-C16:1) (periplasm) (PLIPA2A161pp)
   H2O + 1,2-dihexadec-9-enoyl-sn-glycerol 3-phosphate -> 1-hexadec-9-enoyl-sn-glycerol 3-phosphate + H+ + Hexadecenoate (n-C16:1)  (periplasm)
   Genes: SGB_006__k141_29280_13

126. Lysophospholipase L1 (2-acylglycerophosphotidate, n-C16:1) (periplasm) (LPLIPAL1A161pp)
   1-hexadec-9-enoyl-sn-glycerol 3-phosphate + H2O -> Glycerol 3-phosphate + H+ + Hexadecenoate (n-C16:1)  (periplasm)
   Genes: SGB_006__k141_33482_3

127. Phospholipase A2 (phosphatidylethanolamine, n-C12:0) (periplasm) (PLIPA2E120pp)
   H2O + Phosphatidylethanolamine (didodecanoyl, n-C12:0) -> 1-Acyl-sn-glycero-3-phosphoethanolamine (n-C12:0) + Dodecanoate (n-C12:0) + H+  (periplasm)
   Genes: SGB_006__k141_29280_13

128. Lysophospholipase L1 (2-acylglycerophosphoethanolamine, n-C12:0) (periplasm) (LPLIPAL1E120pp)
   1-Acyl-sn-glycero-3-phosphoethanolamine (n-C12:0) + H2O -> Dodecanoate (n-C12:0) + Sn-Glycero-3-phosphoethanolamine + H+  (periplasm)
   Genes: SGB_006__k141_33482_3

129. Glycerophosphodiester phosphodiesterase (Glycerophosphoethanolamine) (GPDDA2pp), EC 3.1.4.2, 3.1.4.46
   Sn-Glycero-3-phosphoethanolamine + H2O -> Ethanolamine + Glycerol 3-phosphate + H+  (periplasm)
   Genes: SGB_006__k141_48030_1

130. Phospholipase A2 (phosphatidylethanolamine, n-C14:1) (periplasm) (PLIPA2E141pp)
   H2O + Phosphatidylethanolamine (ditetradec-7-enoyl, n-C14:1) -> 1-Acyl-sn-glycero-3-phosphoethanolamine (n-C14:1) + H+ + Tetradecenoate (n-C14:1)  (periplasm)
   Genes: SGB_006__k141_29280_13

131. Lysophospholipase L1 (2-acylglycerophosphoethanolamine, n-C14:1) (periplasm) (LPLIPAL1E141pp)
   1-Acyl-sn-glycero-3-phosphoethanolamine (n-C14:1) + H2O -> Sn-Glycero-3-phosphoethanolamine + H+ + Tetradecenoate (n-C14:1)  (periplasm)
   Genes: SGB_006__k141_33482_3

132. Phospholipase A2 (phosphatidylethanolamine, n-C16:1) (periplasm) (PLIPA2E161pp)
   H2O + Phosphatidylethanolamine (dihexadec-9enoyl, n-C16:1) -> 1-Acyl-sn-glycero-3-phosphoethanolamine (n-C16:1) + H+ + Hexadecenoate (n-C16:1)  (periplasm)
   Genes: SGB_006__k141_29280_13

133. Lysophospholipase L1 (2-acylglycerophosphoethanolamine, n-C16:1) (periplasm) (LPLIPAL1E161pp)
   1-Acyl-sn-glycero-3-phosphoethanolamine (n-C16:1) + H2O -> Sn-Glycero-3-phosphoethanolamine + H+ + Hexadecenoate (n-C16:1)  (periplasm)
   Genes: SGB_006__k141_33482_3

134. Diacylglycerol kinase (n-C14:0) (DAGK140)
   1,2-Diacyl-sn-glycerol (ditetradecanoyl, n-C14:0) + ATP -> ADP + H+ + 1,2-ditetradecanoyl-sn-glycerol 3-phosphate  (cytosol)
   Genes: SGB_006__k141_26130_8

135. CDP-diacylglycerol synthetase (n-C14:0) (DASYN140), EC 2.7.7.41
   CTP + H+ + 1,2-ditetradecanoyl-sn-glycerol 3-phosphate -> CDP-1,2-ditetradecanoylglycerol + Diphosphate  (cytosol)
   Genes: SGB_006__k141_38720_19

136. Phosphatidate phosphatase (n-C14:0) (PAPA140)
   H2O + 1,2-ditetradecanoyl-sn-glycerol 3-phosphate -> 1,2-Diacyl-sn-glycerol (ditetradecanoyl, n-C14:0) + Phosphate  (cytosol)
   Genes: SGB_006__k141_35663_8

137. Diacylglycerol kinase (n-C16:0) (DAGK160), EC 2.7.1.107
   1,2-Diacyl-sn-glycerol (dihexadecanoyl, n-C16:0) + ATP -> ADP + H+ + 1,2-dihexadecanoyl-sn-glycerol 3-phosphate  (cytosol)
   Genes: SGB_006__k141_26130_8

138. CDP-diacylglycerol synthetase (n-C16:0) (DASYN160), EC 2.7.7.41
   CTP + H+ + 1,2-dihexadecanoyl-sn-glycerol 3-phosphate -> CDP-1,2-dihexadecanoylglycerol + Diphosphate  (cytosol)
   Genes: SGB_006__k141_38720_19

139. Phosphatidate phosphatase (n-C16:0) (PAPA160), EC 3.1.3.4
   H2O + 1,2-dihexadecanoyl-sn-glycerol 3-phosphate -> 1,2-Diacyl-sn-glycerol (dihexadecanoyl, n-C16:0) + Phosphate  (cytosol)
   Genes: SGB_006__k141_35663_8

140. Diacylglycerol kinase (n-C18:0) (DAGK180)
   1,2-Diacyl-sn-glycerol (dioctadecanoyl, n-C18:0) + ATP -> ADP + H+ + 1,2-dioctadecanoyl-sn-glycerol 3-phosphate  (cytosol)
   Genes: SGB_006__k141_26130_8

141. CDP-diacylglycerol synthetase (n-C18:0) (DASYN180), EC 2.7.7.41
   CTP + H+ + 1,2-dioctadecanoyl-sn-glycerol 3-phosphate -> CDP-1,2-dioctadecanoylglycerol + Diphosphate  (cytosol)
   Genes: SGB_006__k141_38720_19

142. Phosphatidate phosphatase (n-C18:0) (PAPA180)
   H2O + 1,2-dioctadecanoyl-sn-glycerol 3-phosphate -> 1,2-Diacyl-sn-glycerol (dioctadecanoyl, n-C18:0) + Phosphate  (cytosol)
   Genes: SGB_006__k141_35663_8

143. Diacylglycerol kinase (n-C18:1) (DAGK181)
   1,2-Diacyl-sn-glycerol (dioctadec-11-enoyl, n-C18:1) + ATP -> ADP + H+ + 1,2-dioctadec-11-enoyl-sn-glycerol 3-phosphate  (cytosol)
   Genes: SGB_006__k141_26130_8

144. CDP-diacylglycerol synthetase (n-C18:1) (DASYN181), EC 2.7.7.41
   CTP + H+ + 1,2-dioctadec-11-enoyl-sn-glycerol 3-phosphate -> CDP-1,2-dioctadec-11-enoylglycerol + Diphosphate  (cytosol)
   Genes: SGB_006__k141_38720_19

145. Phosphatidate phosphatase (n-C18:1) (PAPA181)
   H2O + 1,2-dioctadec-11-enoyl-sn-glycerol 3-phosphate -> 1,2-Diacyl-sn-glycerol (dioctadec-11-enoyl, n-C18:1) + Phosphate  (cytosol)
   Genes: SGB_006__k141_35663_8

Genes: SGB_006__k141_29644_6, SGB_006__k141_24895_4, SGB_006__k141_33_7, SGB_006__k141_48981_2, SGB_006__k141_50976_7, SGB_006__k141_8964_13, SGB_006__k141_42288_3, SGB_006__k141_14642_8, SGB_006__k141_29416_4, SGB_006__k141_26130_8, SGB_006__k141_38720_19, SGB_006__k141_19924_9, SGB_006__k141_19500_11, SGB_006__k141_11465_4, SGB_006__k141_26302_6, SGB_006__k141_48030_1, SGB_006__k141_33482_3, SGB_006__k141_11239_14, SGB_006__k141_35663_8, SGB_006__k141_21668_1, SGB_006__k141_21888_7, SGB_006__k141_14946_8, SGB_006__k141_33158_2, SGB_006__k141_29280_13, SGB_006__k141_10098_3, SGB_006__k141_20900_2, SGB_006__k141_44093_1